Oscillatoria-nigro-viridis (paromita98/RECONSTRUCTION-OF-GENOME-SCALE-METABOLIC-MODEL): PWY1
Organism: an organism or community that the file does not name
4 reactions and 6 genes.

1. Ferrocytochrome-c:oxygen oxidoreductase, EC 1.9.3.1
   4 H+ + O2 + 4 Cytochrome c2+ => 2 H2O + 4 Cytochrome c3+  (cytosol)
   Genes: (NC_019729_1_1496171_1494540 or NC_019729_1_3083782_3085575) and NC_019729_1_3082705_3083574

2. Ferrocytochrome c2:oxygen oxidoreductase, EC 1.9.3.1
   8 H+ [cytosol] + O2 [cytosol] + 4 Ferrocytochrome c2 [cytosol] => 2 H2O [cytosol] + 4 H+ [extracellular space] + 4 Ferricytochrome c2 [cytosol]
   Genes: (NC_019729_1_1496171_1494540 or NC_019729_1_3083782_3085548) and NC_019729_1_1496964_1496182 and NC_019729_1_3085717_3086337

3. cytochrome-c oxidase (H+/e- = 2), EC 1.9.3.1
   6 H+ [cytosol] + 0.5 O2 [cytosol] + 2 Cytochrome c2+ [cytosol] => H2O [cytosol] + 2 Cytochrome c3+ [cytosol] + 4 H+ [extracellular space]
   Genes: (NC_019729_1_1496171_1494540 or NC_019729_1_3083782_3085548) and NC_019729_1_1496964_1496182 and NC_019729_1_3085717_3086337

4. cytochrome-c oxidase (2 protons translocated), EC 1.9.3.1
   4 H+ [cytosol] + 0.5 O2 [cytosol] + 2 Cytochrome c2+ [cytosol] => H2O [cytosol] + 2 Cytochrome c3+ [cytosol] + 2 H+ [extracellular space]
   Genes: (NC_019729_1_1496171_1494540 or NC_019729_1_3083782_3085548) and NC_019729_1_1496964_1496182 and NC_019729_1_3085717_3086337

Genes: NC_019729_1_1496171_1494540, NC_019729_1_3083782_3085575, NC_019729_1_3082705_3083574, NC_019729_1_3083782_3085548, NC_019729_1_1496964_1496182, NC_019729_1_3085717_3086337